I2R16 (sirno/misosoup): Fatty Acid Metabolism
Organism: an organism or community that the file does not name
6 reactions and 5 genes.
The model file names no subsystems; reactions are grouped by the subsystem or pathway that their identifiers have in BiGG, VMH, KEGG or MetaCyc, so a group may be only a fragment of its pathway.

reaction | equation | compartment | EC | gene rule | PMID
Palmitoyl CoA desaturase  n C160CoA   n C161CoA | H+ + NADPH + O2 + Palmitoyl-CoA (n-C16:0CoA) → 2 H2O + Hexadecenoyl-CoA (n-C16:1CoA) + NADP+ | cytosol | 1.14.19.1 | SEED_fig_6666666_304747_peg_965 | -
Stearoyl CoA desaturase  n C180CoA   n C181CoA | H+ + NADPH + O2 + Stearoyl-CoA (n-C18:0CoA) → 2 H2O + NADP+ + Octadecenoyl-CoA (n-C18:1CoA) | cytosol | 1.14.19.1 | SEED_fig_6666666_304747_peg_965 | -
Fatty acid oxidation (tetradecanoate) | ATP + 7 CoA + 6 FAD + 6 H2O + 6 NAD+ + Tetradecanoate (n-C14:0) → 7 Acetyl-CoA + AMP + 6 FADH2 + 6 H+ + 6 NADH + Diphosphate | cytosol | - | SEED_fig_6666666_304747_peg_1073 and SEED_fig_6666666_304747_peg_1832 and SEED_fig_6666666_304747_peg_1833 and SEED_fig_6666666_304747_peg_3670 | -
Fatty acid oxidation (n-C16:0) | ATP + 8 CoA + 7 FAD + 7 H2O + Hexadecanoate (n-C16:0) + 7 NAD+ → 8 Acetyl-CoA + AMP + 7 FADH2 + 7 H+ + 7 NADH + Diphosphate | cytosol | - | SEED_fig_6666666_304747_peg_1073 and SEED_fig_6666666_304747_peg_1832 and SEED_fig_6666666_304747_peg_1833 and SEED_fig_6666666_304747_peg_3670 | -
Fatty acid oxidation (octadecanoate) | ATP + 9 CoA + 8 FAD + 8 H2O + 8 NAD+ + Octadecanoate (n-C18:0) → 9 Acetyl-CoA + AMP + 8 FADH2 + 8 H+ + 8 NADH + Diphosphate | cytosol | - | SEED_fig_6666666_304747_peg_1073 and SEED_fig_6666666_304747_peg_1832 and SEED_fig_6666666_304747_peg_1833 and SEED_fig_6666666_304747_peg_3670 | -
PLCD | H2O + Phosphatidyl 1D myo inositol → 1,2-Diacyl-sn-glycerol (dihexadecanoyl, n-C16:0) + H+ + 1D-myo-Inositol 1-phosphate | cytosol | - | - | -

Genes: SEED_fig_6666666_304747_peg_965, SEED_fig_6666666_304747_peg_1073, SEED_fig_6666666_304747_peg_1832, SEED_fig_6666666_304747_peg_1833, SEED_fig_6666666_304747_peg_3670